blankName (SysBioChalmers/Yarrowia_Multifactor): Transport, nucleus
Organism: Yarrowia lipolytica CLIB122
60 reactions.

1. ADP transport
   ADP [cytoplasm] => ADP [nucleus]

2. ADP transport (reversible)
   ADP [nucleus] => ADP [cytoplasm]

3. AMP transport
   AMP [nucleus] => AMP [cytoplasm]

4. AMP transport (reversible)
   AMP [cytoplasm] => AMP [nucleus]

5. ATP diffusion
   ATP [cytoplasm] => ATP [nucleus]

6. ATP diffusion (reversible)
   ATP [nucleus] => ATP [cytoplasm]

7. bicarbonate formation
   carbon dioxide + H2O => bicarbonate + H+_p+1  (nucleus)

8. bicarbonate formation (reversible)
   bicarbonate [nucleus] + H+_p+1 [nucleus] + 0.826397 prot_standard [cytoplasm] => carbon dioxide [nucleus] + H2O [nucleus]

9. bicarbonate transport (reversible)
   bicarbonate [nucleus] => bicarbonate [cytoplasm]

10. bicarbonate transport
   bicarbonate [cytoplasm] => bicarbonate [nucleus]

11. H+ diffusion (reversible)
   H+_p+1 [nucleus] => H+_p+1 [cytoplasm]

12. H+ diffusion
   H+_p+1 [cytoplasm] => H+_p+1 [nucleus]

13. CO2 transport
   carbon dioxide [nucleus] => carbon dioxide [cytoplasm]

14. CO2 transport (reversible)
   carbon dioxide [cytoplasm] => carbon dioxide [nucleus]

15. coenzyme A transport
   coenzyme A [cytoplasm] => coenzyme A [nucleus]

16. coenzyme A transport (reversible)
   coenzyme A [nucleus] => coenzyme A [cytoplasm]

17. GDP transport
   GDP [cytoplasm] => GDP [nucleus]

18. GDP transport (reversible)
   GDP [nucleus] => GDP [cytoplasm]

19. hydrogen peroxide transport
   hydrogen peroxide [cytoplasm] => hydrogen peroxide [nucleus]

20. hydrogen peroxide transport (reversible)
   hydrogen peroxide [nucleus] => hydrogen peroxide [cytoplasm]

21. water diffusion
   H2O [cytoplasm] => H2O [nucleus]

22. water diffusion (reversible)
   H2O [nucleus] => H2O [cytoplasm]

23. 1D-myo-inositol 1,3,4,5,6-pentakisphosphate diffusion
   myo-inositol 1,3,4,5,6-pentakisphosphate [cytoplasm] => myo-inositol 1,3,4,5,6-pentakisphosphate [nucleus]

24. 1D-myo-inositol 1,3,4,5,6-pentakisphosphate diffusion (reversible)
   myo-inositol 1,3,4,5,6-pentakisphosphate [nucleus] => myo-inositol 1,3,4,5,6-pentakisphosphate [cytoplasm]

25. 2-oxoglutarate transport
   2-oxoglutarate [cytoplasm] => 2-oxoglutarate [nucleus]

26. 2-oxoglutarate transport (reversible)
   2-oxoglutarate [nucleus] => 2-oxoglutarate [cytoplasm]

27. acetate transport
   acetate [cytoplasm] => acetate [nucleus]

28. acetate transport (reversible)
   acetate [nucleus] => acetate [cytoplasm]

29. acetyl-CoA transport
   acetyl-CoA [cytoplasm] => acetyl-CoA [nucleus]

30. acetyl-CoA transport (reversible)
   acetyl-CoA [nucleus] => acetyl-CoA [cytoplasm]

31. CDP transport
   CDP [cytoplasm] => CDP [nucleus]

32. CDP transport (reversible)
   CDP [nucleus] => CDP [cytoplasm]

33. dADP transport
   dADP [cytoplasm] => dADP [nucleus]

34. dADP transport (reversible)
   dADP [nucleus] => dADP [cytoplasm]

35. dCDP transport
   dCDP [cytoplasm] => dCDP [nucleus]

36. dCDP transport (reversible)
   dCDP [nucleus] => dCDP [cytoplasm]

37. deamino-NAD+ diffusion
   deamido-NAD(+) [cytoplasm] => deamido-NAD(+) [nucleus]

38. deamino-NAD+ diffusion (reversible)
   deamido-NAD(+) [nucleus] => deamido-NAD(+) [cytoplasm]

39. dGDP transport
   dGDP [cytoplasm] => dGDP [nucleus]

40. dGDP transport (reversible)
   dGDP [nucleus] => dGDP [cytoplasm]

41. dUDP diffusion
   dUDP [cytoplasm] => dUDP [nucleus]

42. dUDP diffusion (reversible)
   dUDP [nucleus] => dUDP [cytoplasm]

43. dUMP transport
   dUMP [cytoplasm] => dUMP [nucleus]

44. dUMP transport (reversible)
   dUMP [nucleus] => dUMP [cytoplasm]

45. inositol hexakisphosphate transport
   myo-inositol hexakisphosphate [cytoplasm] => myo-inositol hexakisphosphate [nucleus]

46. inositol hexakisphosphate transport (reversible)
   myo-inositol hexakisphosphate [nucleus] => myo-inositol hexakisphosphate [cytoplasm]

47. L-glutamate transport
   L-glutamate [cytoplasm] => L-glutamate [nucleus]

48. L-glutamate transport (reversible)
   L-glutamate [nucleus] => L-glutamate [cytoplasm]

49. L-glutamine transport
   L-glutamine [cytoplasm] => L-glutamine [nucleus]

50. L-glutamine transport (reversible)
   L-glutamine [nucleus] => L-glutamine [cytoplasm]

51. nicotinamide diffusion
   nicotinamide [cytoplasm] => nicotinamide [nucleus]

52. nicotinamide diffusion (reversible)
   nicotinamide [nucleus] => nicotinamide [cytoplasm]

53. NMN transport
   NMN [cytoplasm] => NMN [nucleus]

54. NMN transport (reversible)
   NMN [nucleus] => NMN [cytoplasm]

55. UMP transport
   UMP [cytoplasm] => UMP [nucleus]

56. UMP transport (reversible)
   UMP [nucleus] => UMP [cytoplasm]

57. 1-phosphatidyl-1D-myo-inositol 4,5-bisphosphate transport, nucleus-cytoplasm
   1-phosphatidyl-1D-myo-inositol 4,5-bisphosphate [nucleus] => 1-phosphatidyl-1D-myo-inositol 4,5-bisphosphate [cytoplasm]

58. 1-phosphatidyl-1D-myo-inositol 4,5-bisphosphate transport, nucleus-cytoplasm (reversible)
   1-phosphatidyl-1D-myo-inositol 4,5-bisphosphate [cytoplasm] => 1-phosphatidyl-1D-myo-inositol 4,5-bisphosphate [nucleus]

59. diglyceride transport, nucleus-cytoplasm
   diglyceride [nucleus] => diglyceride [cytoplasm]

60. diglyceride transport, nucleus-cytoplasm (reversible)
   diglyceride [cytoplasm] => diglyceride [nucleus]